A KEGG organism pathway
Organism: Mycolicibacterium smegmatis INHR1 (Prokaryotes > Bacteria > Actinomycetota > Mycolicibacterium)
Derived from the reference map by orthology, which does not show that the pathway is active here.

[Reactions]
Formamide => Ammonia. Formamide + H2O <=> Formate + Ammonia (R00524, EC 3.5.1.49). Catalysed by formamidase: LI99_02395, amiF (LI99_16940), LI99_21635, LI99_26380.
alpha-Aminopropiononitrile => Alanine. alpha-Aminopropiononitrile + 2 H2O <=> Alanine + Ammonia (R03542, EC 3.5.5.1). Catalysed by nitrilase: LI99_05570, LI99_20525, LI99_26560.
gamma-Amino-gamma-cyanobutanoate => Glutamate. gamma-Amino-gamma-cyanobutanoate + 2 H2O <=> Glutamate + Ammonia (R01887, EC 3.5.5.1). Catalysed by nitrilase: LI99_05570, LI99_20525, LI99_26560.
L-Asparagine => L-Aspartate. L-Asparagine + H2O <=> L-Aspartate + Ammonia (R00485, EC 3.5.1.1). Catalysed by L-asparaginase: LI99_15780.
3-Cyano-L-alanine => gamma-Glutamyl-beta-cyanoalanine. 3-Cyano-L-alanine + L-Glutamate <=> gamma-Glutamyl-beta-cyanoalanine + H2O (R03970, EC 2.3.2.2). Catalysed by gamma-glutamyltranspeptidase / glutathione hydrolase: LI99_00925, LI99_07310, LI99_15310.
3-Aminopropiononitrile => gamma-Glutamyl-beta-aminopropiononitrile. 3-Aminopropiononitrile + L-Glutamate <=> gamma-Glutamyl-beta-aminopropiononitrile + H2O (R03971, EC 2.3.2.2). Catalysed by gamma-glutamyltranspeptidase / glutathione hydrolase: LI99_00925, LI99_07310, LI99_15310.
Dhurrin => (S)-4-Hydroxymandelonitrile. Dhurrin + H2O <=> (S)-4-Hydroxymandelonitrile + beta-D-Glucose (R10035, EC 3.2.1.21). Catalysed by beta-glucosidase: LI99_12720; beta-glucosidase: LI99_25440.
Glycine <=> L-Serine. 5,10-Methylenetetrahydrofolate + Glycine + H2O <=> Tetrahydrofolate + L-Serine (R00945, EC 2.1.2.1). Catalysed by glycine hydroxymethyltransferase: LI99_25965.
Prunasin => Mandelonitrile. Prunasin + H2O <=> Mandelonitrile + D-Glucose (R02558, EC 3.2.1.21). Catalysed by beta-glucosidase: LI99_12720; beta-glucosidase: LI99_25440.
Amygdalin => Prunasin. Prunasin + D-Glucose <=> Amygdalin + H2O (R02985, EC 3.2.1.21). Catalysed by beta-glucosidase: LI99_12720; beta-glucosidase: LI99_25440.
Lotaustralin => (2R)-2-Hydroxy-2-methylbutanenitrile. Lotaustralin + H2O <=> (2R)-2-Hydroxy-2-methylbutanenitrile + beta-D-Glucose (R10039, EC 3.2.1.21). Catalysed by beta-glucosidase: LI99_12720; beta-glucosidase: LI99_25440.
Linamarin => Acetone cyanohydrin. Linamarin + H2O <=> Acetone cyanohydrin + beta-D-Glucose (R10040, EC 3.2.1.21). Catalysed by beta-glucosidase: LI99_12720; beta-glucosidase: LI99_25440.

Name of this pathway: Cyanoamino acid metabolism - Mycolicibacterium smegmatis INHR1
KEGG pathway msn00460
Class: Metabolism > Metabolism of other amino acids
